One subsystem of AGORA 1.03 Streptococcus dysgalactiae subsp. dysgalactiae ATCC 27957, a genome-scale metabolic model of Streptococcus dysgalactiae subsp. dysgalactiae ATCC 27957: 3 reactions and 3 genes.

reaction | equation | compartment | EC | gene rule | PMID
NADH peroxidase | Hydrogen peroxide + H+ + NADH ⇌ 2 H2O + NAD+ | cytosol | - | (g.2862.peg.2081 or g.2862.peg.538) or (g.2862.peg.538 or g.2862.peg.2081) | -
Carboxylic Acid Dissociation | CO2 + H2O ⇌ H+ + Bicarbonate | cytosol | - | g.2862.peg.1550 | -
Inorganic Triphosphatase | H2O + triphosphate(5-) → H+ + phosphate + Diphosphate | cytosol | 3.6.1.25 | - | -

Genes: g.2862.peg.2081, g.2862.peg.538, g.2862.peg.1550

Subsystem: Miscellaneous